One subsystem of reconA (resendislab/Modeling_Heterogeneity_Cancer_Metabolism_MICOM), a genome-scale metabolic model of Homo sapiens: 3 reactions and 4 genes.

1. galactokinase, EC 2.7.1.6
   ATP(4-) + D-galactose -> ADP(3-) + H+ + alpha-D-galactose 1-phosphate(2-)  (cytoplasm)
   Genes: GALK1 [HGNC:4118] or GALK2 [HGNC:4119]
   Evidence: PMID 4371022
   Note: INVALID ECO TERM: IFH

2. UDPglucose--hexose-1-phosphate uridylyltransferase, EC 2.7.7.12
   alpha-D-galactose 1-phosphate(2-) + UDP-D-glucose(2-) <-> UDP-D-galactose(2-) + alpha-D-glucose 1-phosphate(2-)  (cytoplasm)
   Genes: GALT [HGNC:4135]
   Evidence: PMID 12923184

3. UDPglucose 4-epimerase, EC 5.1.3.2
   UDP-D-glucose(2-) <-> UDP-D-galactose(2-)  (cytoplasm)
   Genes: GALE [HGNC:4116]
   Evidence: PMID 11117433
   Note: used yeast system to overexpress gene to determine mutant kinetic properties

Subsystem: Galactose metabolism